Metabolic pathways - Dichomitus squalens (part 1 of 9)
KEGG pathway dsq01100
Organism: Dichomitus squalens (Eukaryotes > Fungi > Basidiomycetes > Agaricomycetes)
Derived from the reference map by orthology, which does not show that the pathway is active here.
Class: Pathway map

Fatty acid biosynthesis, elongation (module M00083, complete in this genome)
1) Acetyl-[acyl-carrier protein] + Malonyl-[acyl-carrier protein] <=> Acetoacetyl-[acp]. Acetyl-[acyl-carrier protein] + Malonyl-[acyl-carrier protein] <=> Acetoacetyl-[acp] + CO2 + Acyl-carrier protein (R04355, EC 2.3.1.86). Catalysed by fatty acid synthase subunit alpha, fungi type: DICSQDRAFT_80488.
2) Acetoacetyl-[acp] <=> (3R)-3-Hydroxybutanoyl-[acyl-carrier protein]. (3R)-3-Hydroxybutanoyl-[acyl-carrier protein] + NADP+ <=> Acetoacetyl-[acp] + NADPH + H+ (R04533, EC 1.1.1.100, 2.3.1.86). Catalysed by 3-oxoacyl-[acyl-carrier protein] reductase: DICSQDRAFT_157069, DICSQDRAFT_175061, DICSQDRAFT_67921, DICSQDRAFT_90761; fatty acid synthase subunit alpha, fungi type: DICSQDRAFT_80488.
3) (3R)-3-Hydroxybutanoyl-[acyl-carrier protein] <=> But-2-enoyl-[acyl-carrier protein]. Reaction R04428. No gene is listed for this step.
4) But-2-enoyl-[acyl-carrier protein] <=> Butyryl-[acp]. Butyryl-[acp] + NADP+ <=> But-2-enoyl-[acyl-carrier protein] + NADPH + H+ (R04430, EC 1.3.1.-). Catalysed by mitochondrial enoyl-[acyl-carrier protein] reductase / trans-2-enoyl-CoA reductase: DICSQDRAFT_53580.
5) Butyryl-[acp] + Malonyl-[acyl-carrier protein] <=> 3-Oxohexanoyl-[acp]. Butyryl-[acp] + Malonyl-[acyl-carrier protein] <=> 3-Oxohexanoyl-[acp] + CO2 + Acyl-carrier protein (R04952, EC 2.3.1.86). Catalysed by fatty acid synthase subunit alpha, fungi type: DICSQDRAFT_80488.
6) 3-Oxohexanoyl-[acp] <=> (3R)-3-Hydroxyhexanoyl-[acyl-carrier protein]. (3R)-3-Hydroxyhexanoyl-[acyl-carrier protein] + NADP+ <=> 3-Oxohexanoyl-[acp] + NADPH + H+ (R04953, EC 1.1.1.100, 2.3.1.86). Catalysed by 3-oxoacyl-[acyl-carrier protein] reductase: DICSQDRAFT_157069, DICSQDRAFT_175061, DICSQDRAFT_67921, DICSQDRAFT_90761; fatty acid synthase subunit alpha, fungi type: DICSQDRAFT_80488.
7) (3R)-3-Hydroxyhexanoyl-[acyl-carrier protein] <=> trans-Hex-2-enoyl-[acp]. Reaction R04954. No gene is listed for this step.
8) trans-Hex-2-enoyl-[acp] <=> Hexanoyl-[acp]. Hexanoyl-[acp] + NADP+ <=> trans-Hex-2-enoyl-[acp] + NADPH + H+ (R04956, EC 1.3.1.-). Catalysed by mitochondrial enoyl-[acyl-carrier protein] reductase / trans-2-enoyl-CoA reductase: DICSQDRAFT_53580.
9) Hexanoyl-[acp] + Malonyl-[acyl-carrier protein] <=> 3-Oxooctanoyl-[acp]. Hexanoyl-[acp] + Malonyl-[acyl-carrier protein] <=> 3-Oxooctanoyl-[acp] + CO2 + Acyl-carrier protein (R04957, EC 2.3.1.86). Catalysed by fatty acid synthase subunit alpha, fungi type: DICSQDRAFT_80488.
10) 3-Oxooctanoyl-[acp] <=> (3R)-3-Hydroxyoctanoyl-[acyl-carrier protein]. (3R)-3-Hydroxyoctanoyl-[acyl-carrier protein] + NADP+ <=> 3-Oxooctanoyl-[acp] + NADPH + H+ (R04536, EC 1.1.1.100, 2.3.1.86). Catalysed by 3-oxoacyl-[acyl-carrier protein] reductase: DICSQDRAFT_157069, DICSQDRAFT_175061, DICSQDRAFT_67921, DICSQDRAFT_90761; fatty acid synthase subunit alpha, fungi type: DICSQDRAFT_80488.
11) (3R)-3-Hydroxyoctanoyl-[acyl-carrier protein] <=> trans-Oct-2-enoyl-[acp]. Reaction R04537. No gene is listed for this step.
12) trans-Oct-2-enoyl-[acp] <=> Octanoyl-[acp]. Octanoyl-[acp] + NADP+ <=> trans-Oct-2-enoyl-[acp] + NADPH + H+ (R04959, EC 1.3.1.-). Catalysed by mitochondrial enoyl-[acyl-carrier protein] reductase / trans-2-enoyl-CoA reductase: DICSQDRAFT_53580.
13) Octanoyl-[acp] + Malonyl-[acyl-carrier protein] <=> 3-Oxodecanoyl-[acp]. Octanoyl-[acp] + Malonyl-[acyl-carrier protein] <=> 3-Oxodecanoyl-[acp] + CO2 + Acyl-carrier protein (R04960, EC 2.3.1.86). Catalysed by fatty acid synthase subunit alpha, fungi type: DICSQDRAFT_80488.
14) 3-Oxodecanoyl-[acp] <=> (3R)-3-Hydroxydecanoyl-[acyl-carrier protein]. (3R)-3-Hydroxydecanoyl-[acyl-carrier protein] + NADP+ <=> 3-Oxodecanoyl-[acp] + NADPH (R04534, EC 1.1.1.100, 2.3.1.86). Catalysed by 3-oxoacyl-[acyl-carrier protein] reductase: DICSQDRAFT_157069, DICSQDRAFT_175061, DICSQDRAFT_67921, DICSQDRAFT_90761; fatty acid synthase subunit alpha, fungi type: DICSQDRAFT_80488.
15) (3R)-3-Hydroxydecanoyl-[acyl-carrier protein] <=> trans-Dec-2-enoyl-[acp]. Reaction R04535. No gene is listed for this step.
16) trans-Dec-2-enoyl-[acp] <=> Decanoyl-[acp]. Decanoyl-[acp] + NADP+ <=> trans-Dec-2-enoyl-[acp] + NADPH + H+ (R04962, EC 1.3.1.-). Catalysed by mitochondrial enoyl-[acyl-carrier protein] reductase / trans-2-enoyl-CoA reductase: DICSQDRAFT_53580.
17) Decanoyl-[acp] + Malonyl-[acyl-carrier protein] <=> 3-Oxododecanoyl-[acp]. Decanoyl-[acp] + Malonyl-[acyl-carrier protein] <=> 3-Oxododecanoyl-[acp] + CO2 + Acyl-carrier protein (R04963, EC 2.3.1.86). Catalysed by fatty acid synthase subunit alpha, fungi type: DICSQDRAFT_80488.
18) 3-Oxododecanoyl-[acp] <=> (3R)-3-Hydroxydodecanoyl-[acyl-carrier protein]. (3R)-3-Hydroxydodecanoyl-[acyl-carrier protein] + NADP+ <=> 3-Oxododecanoyl-[acp] + NADPH + H+ (R04964, EC 1.1.1.100, 2.3.1.86). Catalysed by 3-oxoacyl-[acyl-carrier protein] reductase: DICSQDRAFT_157069, DICSQDRAFT_175061, DICSQDRAFT_67921, DICSQDRAFT_90761; fatty acid synthase subunit alpha, fungi type: DICSQDRAFT_80488.
19) (3R)-3-Hydroxydodecanoyl-[acyl-carrier protein] <=> trans-Dodec-2-enoyl-[acp]. Reaction R04965. No gene is listed for this step.
20) trans-Dodec-2-enoyl-[acp] <=> Dodecanoyl-[acyl-carrier protein]. Dodecanoyl-[acyl-carrier protein] + NADP+ <=> trans-Dodec-2-enoyl-[acp] + NADPH + H+ (R04725, EC 1.3.1.-). Catalysed by mitochondrial enoyl-[acyl-carrier protein] reductase / trans-2-enoyl-CoA reductase: DICSQDRAFT_53580.
21) Dodecanoyl-[acyl-carrier protein] + Malonyl-[acyl-carrier protein] <=> 3-Oxotetradecanoyl-[acp]. Dodecanoyl-[acyl-carrier protein] + Malonyl-[acyl-carrier protein] <=> 3-Oxotetradecanoyl-[acp] + CO2 + Acyl-carrier protein (R04726, EC 2.3.1.86). Catalysed by fatty acid synthase subunit alpha, fungi type: DICSQDRAFT_80488.
22) 3-Oxotetradecanoyl-[acp] <=> (3R)-3-Hydroxytetradecanoyl-[acyl-carrier protein]. (3R)-3-Hydroxytetradecanoyl-[acyl-carrier protein] + NADP+ <=> 3-Oxotetradecanoyl-[acp] + NADPH + H+ (R04566, EC 1.1.1.100, 2.3.1.86). Catalysed by 3-oxoacyl-[acyl-carrier protein] reductase: DICSQDRAFT_157069, DICSQDRAFT_175061, DICSQDRAFT_67921, DICSQDRAFT_90761; fatty acid synthase subunit alpha, fungi type: DICSQDRAFT_80488.
23) (3R)-3-Hydroxytetradecanoyl-[acyl-carrier protein] <=> trans-Tetradec-2-enoyl-[acp]. Reaction R04568. No gene is listed for this step.
24) trans-Tetradec-2-enoyl-[acp] <=> Tetradecanoyl-[acp]. Tetradecanoyl-[acp] + NADP+ <=> trans-Tetradec-2-enoyl-[acp] + NADPH + H+ (R04967, EC 1.3.1.-). Catalysed by mitochondrial enoyl-[acyl-carrier protein] reductase / trans-2-enoyl-CoA reductase: DICSQDRAFT_53580.
25) Tetradecanoyl-[acp] + Malonyl-[acyl-carrier protein] <=> 3-Oxohexadecanoyl-[acp]. Tetradecanoyl-[acp] + Malonyl-[acyl-carrier protein] <=> 3-Oxohexadecanoyl-[acp] + CO2 + Acyl-carrier protein (R04968, EC 2.3.1.86). Catalysed by fatty acid synthase subunit alpha, fungi type: DICSQDRAFT_80488.
26) 3-Oxohexadecanoyl-[acp] <=> (3R)-3-Hydroxypalmitoyl-[acyl-carrier protein]. (3R)-3-Hydroxypalmitoyl-[acyl-carrier protein] + NADP+ <=> 3-Oxohexadecanoyl-[acp] + NADPH + H+ (R04543, EC 1.1.1.100, 2.3.1.86). Catalysed by 3-oxoacyl-[acyl-carrier protein] reductase: DICSQDRAFT_157069, DICSQDRAFT_175061, DICSQDRAFT_67921, DICSQDRAFT_90761; fatty acid synthase subunit alpha, fungi type: DICSQDRAFT_80488.
27) (3R)-3-Hydroxypalmitoyl-[acyl-carrier protein] <=> trans-Hexadec-2-enoyl-[acp]. Reaction R04544. No gene is listed for this step.
28) trans-Hexadec-2-enoyl-[acp] <=> Hexadecanoyl-[acp]. Hexadecanoyl-[acp] + NADP+ <=> trans-Hexadec-2-enoyl-[acp] + NADPH + H+ (R04970, EC 1.3.1.-). Catalysed by mitochondrial enoyl-[acyl-carrier protein] reductase / trans-2-enoyl-CoA reductase: DICSQDRAFT_53580.

Pentose phosphate pathway (Pentose phosphate cycle) (module M00004, complete in this genome)
1) beta-D-Glucose 6-phosphate <=> D-Glucono-1,5-lactone 6-phosphate. beta-D-Glucose 6-phosphate + NADP+ <=> D-Glucono-1,5-lactone 6-phosphate + NADPH + H+ (R02736, EC 1.1.1.363, 1.1.1.49). Catalysed by glucose-6-phosphate 1-dehydrogenase: DICSQDRAFT_161688. Alternatively: beta-D-Glucose 6-phosphate + NAD+ <=> D-Glucono-1,5-lactone 6-phosphate + NADH + H+ (R10907, EC 1.1.1.363). Catalysed by glucose-6-phosphate 1-dehydrogenase: DICSQDRAFT_161688.
2) D-Glucono-1,5-lactone 6-phosphate <=> 6-Phospho-D-gluconate. D-Glucono-1,5-lactone 6-phosphate + H2O <=> 6-Phospho-D-gluconate (R02035, EC 3.1.1.31). Catalysed by 6-phosphogluconolactonase: DICSQDRAFT_151009.
3) 6-Phospho-D-gluconate <=> D-Ribulose 5-phosphate. 6-Phospho-D-gluconate + NADP+ <=> D-Ribulose 5-phosphate + CO2 + NADPH + H+ (R01528, EC 1.1.1.44). Catalysed by 6-phosphogluconate dehydrogenase: DICSQDRAFT_123176, DICSQDRAFT_182972. Alternatively: 6-Phospho-D-gluconate + NAD+ <=> D-Ribulose 5-phosphate + CO2 + NADH + H+ (R10221, EC 1.1.1.343). Catalysed by 6-phosphogluconate dehydrogenase: DICSQDRAFT_123176, DICSQDRAFT_182972.
4) D-Ribulose 5-phosphate <=> D-Xylulose 5-phosphate (R01529, EC 5.1.3.1). Catalysed by ribulose-phosphate 3-epimerase: DICSQDRAFT_123463.
5) From the product of step 3: D-Ribulose 5-phosphate <=> D-Ribose 5-phosphate. D-Ribose 5-phosphate <=> D-Ribulose 5-phosphate (R01056, EC 5.3.1.6). Catalysed by ribose 5-phosphate isomerase A: DICSQDRAFT_136485.
6) D-Ribose 5-phosphate + D-Xylulose 5-phosphate <=> Sedoheptulose 7-phosphate + D-Glyceraldehyde 3-phosphate. Sedoheptulose 7-phosphate + D-Glyceraldehyde 3-phosphate <=> D-Ribose 5-phosphate + D-Xylulose 5-phosphate (R01641, EC 2.2.1.1). Catalysed by transketolase: DICSQDRAFT_131851.
7) Sedoheptulose 7-phosphate + D-Glyceraldehyde 3-phosphate <=> D-Erythrose 4-phosphate + D-Fructose 6-phosphate (R08575, EC 2.2.1.2). Catalysed by transaldolase: DICSQDRAFT_101682, DICSQDRAFT_75671.
8) D-Erythrose 4-phosphate + D-Xylulose 5-phosphate <=> D-Fructose 6-phosphate + D-Glyceraldehyde 3-phosphate. D-Fructose 6-phosphate + D-Glyceraldehyde 3-phosphate <=> D-Erythrose 4-phosphate + D-Xylulose 5-phosphate (R01067, EC 2.2.1.1). Catalysed by transketolase: DICSQDRAFT_131851.
9) D-Fructose 6-phosphate <=> alpha-D-Glucose 6-phosphate. alpha-D-Glucose 6-phosphate <=> D-Fructose 6-phosphate (R13199, EC 5.3.1.9). Catalysed by glucose-6-phosphate isomerase: DICSQDRAFT_183613.
10) alpha-D-Glucose 6-phosphate <=> beta-D-Glucose 6-phosphate (R02739, EC 5.1.3.15, 5.3.1.9). Catalysed by glucose-6-phosphate 1-epimerase: DICSQDRAFT_75659; glucose-6-phosphate isomerase: DICSQDRAFT_183613.

Valine/isoleucine biosynthesis, pyruvate => valine / 2-oxobutanoate => isoleucine (module M00019, complete in this genome)
1) Pyruvate <=> (S)-2-Acetolactate. (S)-2-Acetolactate + CO2 <=> 2 Pyruvate (R00226, EC 2.2.1.6). Catalysed by acetolactate synthase I/II/III large subunit: DICSQDRAFT_132353; acetolactate synthase I/III small subunit: DICSQDRAFT_91925.
2) (S)-2-Acetolactate <=> 3-Hydroxy-3-methyl-2-oxobutanoic acid (R05071, EC 1.1.1.86). Catalysed by ketol-acid reductoisomerase: DICSQDRAFT_133274.
3) 3-Hydroxy-3-methyl-2-oxobutanoic acid => (R)-2,3-Dihydroxy-3-methylbutanoate. (R)-2,3-Dihydroxy-3-methylbutanoate + NADP+ <=> 3-Hydroxy-3-methyl-2-oxobutanoic acid + NADPH + H+ (R04440, EC 1.1.1.86). Catalysed by ketol-acid reductoisomerase: DICSQDRAFT_133274.
- Alternative to steps 2-3: (S)-2-Acetolactate => (R)-2,3-Dihydroxy-3-methylbutanoate. (R)-2,3-Dihydroxy-3-methylbutanoate + NADP+ <=> (S)-2-Acetolactate + NADPH + H+ (R04439, EC 1.1.1.86). Catalysed by ketol-acid reductoisomerase: DICSQDRAFT_133274.
4) (R)-2,3-Dihydroxy-3-methylbutanoate <=> 3-Methyl-2-oxobutanoic acid. (R)-2,3-Dihydroxy-3-methylbutanoate <=> 3-Methyl-2-oxobutanoic acid + H2O (R04441, EC 4.2.1.9). Catalysed by dihydroxy-acid dehydratase: DICSQDRAFT_133181, DICSQDRAFT_134898.
5) 3-Methyl-2-oxobutanoic acid <=> L-Valine. L-Valine + 2-Oxoglutarate <=> 3-Methyl-2-oxobutanoic acid + L-Glutamate (R01214, EC 2.6.1.42). Catalysed by branched-chain amino acid aminotransferase: DICSQDRAFT_130786.
6) New starting compound: 2-Oxobutanoate <=> (S)-2-Aceto-2-hydroxybutanoate. Pyruvate + 2-Oxobutanoate <=> (S)-2-Aceto-2-hydroxybutanoate + CO2 (R08648, EC 2.2.1.6). Catalysed by acetolactate synthase I/II/III large subunit: DICSQDRAFT_132353; acetolactate synthase I/III small subunit: DICSQDRAFT_91925.
7) (S)-2-Aceto-2-hydroxybutanoate <=> (R)-3-Hydroxy-3-methyl-2-oxopentanoate (R05069, EC 1.1.1.86). Catalysed by ketol-acid reductoisomerase: DICSQDRAFT_133274.
8) (R)-3-Hydroxy-3-methyl-2-oxopentanoate => (R)-2,3-Dihydroxy-3-methylpentanoate. (R)-2,3-Dihydroxy-3-methylpentanoate + NADP+ <=> (R)-3-Hydroxy-3-methyl-2-oxopentanoate + NADPH + H+ (R05068, EC 1.1.1.86). Catalysed by ketol-acid reductoisomerase: DICSQDRAFT_133274.
9) (R)-2,3-Dihydroxy-3-methylpentanoate <=> (S)-3-Methyl-2-oxopentanoic acid. (R)-2,3-Dihydroxy-3-methylpentanoate <=> (S)-3-Methyl-2-oxopentanoic acid + H2O (R05070, EC 4.2.1.9). Catalysed by dihydroxy-acid dehydratase: DICSQDRAFT_133181, DICSQDRAFT_134898.
10) (S)-3-Methyl-2-oxopentanoic acid <=> L-Isoleucine. L-Isoleucine + 2-Oxoglutarate <=> (S)-3-Methyl-2-oxopentanoic acid + L-Glutamate (R02199, EC 2.6.1.42). Catalysed by branched-chain amino acid aminotransferase: DICSQDRAFT_130786.

Lysine biosynthesis, AAA pathway, 2-oxoglutarate => 2-aminoadipate => lysine (module M00030, complete in this genome)
1) 2-Oxoglutarate + Acetyl-CoA <=> (R)-2-Hydroxybutane-1,2,4-tricarboxylate. Acetyl-CoA + H2O + 2-Oxoglutarate <=> (R)-2-Hydroxybutane-1,2,4-tricarboxylate + CoA (R00271, EC 2.3.3.14). Catalysed by homocitrate synthase: DICSQDRAFT_45747.
2) (R)-2-Hydroxybutane-1,2,4-tricarboxylate <=> (Z)-But-1-ene-1,2,4-tricarboxylate. (R)-2-Hydroxybutane-1,2,4-tricarboxylate <=> (Z)-But-1-ene-1,2,4-tricarboxylate + H2O (R03444, EC 4.2.1.-). Catalysed by homoaconitase: DICSQDRAFT_75332.
3) (Z)-But-1-ene-1,2,4-tricarboxylate <=> Homoisocitrate. Homoisocitrate <=> (Z)-But-1-ene-1,2,4-tricarboxylate + H2O (R04371, EC 4.2.1.36). Catalysed by homoaconitate hydratase: DICSQDRAFT_155148.
4) Homoisocitrate <=> 2-Oxoadipate. Homoisocitrate + NAD+ <=> 2-Oxoadipate + CO2 + NADH + H+ (R01934, EC 1.1.1.87). Catalysed by homoisocitrate dehydrogenase: DICSQDRAFT_103251.
5) 2-Oxoadipate <=> L-2-Aminoadipate. L-2-Aminoadipate + 2-Oxoglutarate <=> 2-Oxoadipate + L-Glutamate (R01939, EC 2.6.1.39). Catalysed by aromatic amino acid aminotransferase I / 2-aminoadipate transaminase: DICSQDRAFT_135879, DICSQDRAFT_181832.
6) L-2-Aminoadipate <=> L-2-Aminoadipate adenylate. L-2-Aminoadipate + ATP <=> L-2-Aminoadipate adenylate + Diphosphate (R03098, EC 1.2.1.95). Catalysed by L-2-aminoadipate reductase: DICSQDRAFT_101950.
7) L-2-Aminoadipate adenylate <=> alpha-Aminoadipoyl-S-acyl enzyme. L-2-Aminoadipate adenylate + Holo-Lys2 <=> alpha-Aminoadipoyl-S-acyl enzyme + AMP (R04863, EC 1.2.1.95). Catalysed by L-2-aminoadipate reductase: DICSQDRAFT_101950.
8) alpha-Aminoadipoyl-S-acyl enzyme <=> L-2-Aminoadipate 6-semialdehyde. alpha-Aminoadipoyl-S-acyl enzyme + NADPH + H+ <=> L-2-Aminoadipate 6-semialdehyde + Holo-Lys2 + NADP+ (R04390, EC 1.2.1.95). Catalysed by L-2-aminoadipate reductase: DICSQDRAFT_101950.
9) L-2-Aminoadipate 6-semialdehyde <=> N6-(L-1,3-Dicarboxypropyl)-L-lysine. N6-(L-1,3-Dicarboxypropyl)-L-lysine + NADP+ + H2O <=> L-Glutamate + L-2-Aminoadipate 6-semialdehyde + NADPH + H+ (R02315, EC 1.5.1.10). Catalysed by spermidine synthase / saccharopine dehydrogenase (NADP+, L-glutamate-forming): DICSQDRAFT_85486.
10) N6-(L-1,3-Dicarboxypropyl)-L-lysine <=> L-Lysine. N6-(L-1,3-Dicarboxypropyl)-L-lysine + NAD+ + H2O <=> L-Lysine + 2-Oxoglutarate + NADH + H+ (R00715, EC 1.5.1.7). Catalysed by saccharopine dehydrogenase (NAD+, L-lysine forming): DICSQDRAFT_95061.

De novo purine biosynthesis, PRPP + glutamine => IMP (module M00048, complete in this genome)
1) 5-Phospho-alpha-D-ribose 1-diphosphate + L-Glutamine <=> 5-Phosphoribosylamine. 5-Phosphoribosylamine + Diphosphate + L-Glutamate <=> L-Glutamine + 5-Phospho-alpha-D-ribose 1-diphosphate + H2O (R01072, EC 2.4.2.14). Catalysed by amidophosphoribosyltransferase: DICSQDRAFT_98372.
2) 5-Phosphoribosylamine <=> 5'-Phosphoribosylglycinamide. ATP + 5-Phosphoribosylamine + Glycine <=> ADP + Orthophosphate + 5'-Phosphoribosylglycinamide (R04144, EC 6.3.4.13). Catalysed by phosphoribosylamine--glycine ligase / phosphoribosylformylglycinamidine cyclo-ligase: DICSQDRAFT_95805.
3) 5'-Phosphoribosylglycinamide <=> 5'-Phosphoribosyl-N-formylglycinamide. 10-Formyltetrahydrofolate + 5'-Phosphoribosylglycinamide <=> Tetrahydrofolate + 5'-Phosphoribosyl-N-formylglycinamide (R04325, EC 2.1.2.2). Catalysed by phosphoribosylglycinamide formyltransferase: DICSQDRAFT_95096.
4) 5'-Phosphoribosyl-N-formylglycinamide <=> 2-(Formamido)-N1-(5'-phosphoribosyl)acetamidine. ATP + 5'-Phosphoribosyl-N-formylglycinamide + L-Glutamine + H2O <=> ADP + Orthophosphate + 2-(Formamido)-N1-(5'-phosphoribosyl)acetamidine + L-Glutamate (R04463, EC 6.3.5.3). Catalysed by phosphoribosylformylglycinamidine synthase: DICSQDRAFT_133185.
5) 2-(Formamido)-N1-(5'-phosphoribosyl)acetamidine <=> Aminoimidazole ribotide. ATP + 2-(Formamido)-N1-(5'-phosphoribosyl)acetamidine <=> ADP + Orthophosphate + Aminoimidazole ribotide (R04208, EC 6.3.3.1). Catalysed by phosphoribosylamine--glycine ligase / phosphoribosylformylglycinamidine cyclo-ligase: DICSQDRAFT_95805.
6) Aminoimidazole ribotide <=> 5-Carboxyamino-1-(5-phospho-D-ribosyl)imidazole. Reaction R07404. No gene is listed for this step.
7) 5-Carboxyamino-1-(5-phospho-D-ribosyl)imidazole <=> 1-(5-Phospho-D-ribosyl)-5-amino-4-imidazolecarboxylate. Reaction R07405. No gene is listed for this step.
- Alternative to steps 6-7: Aminoimidazole ribotide <=> 1-(5-Phospho-D-ribosyl)-5-amino-4-imidazolecarboxylate. 1-(5-Phospho-D-ribosyl)-5-amino-4-imidazolecarboxylate <=> Aminoimidazole ribotide + CO2 (R04209, EC 4.1.1.21). Catalysed by phosphoribosylaminoimidazole carboxylase: DICSQDRAFT_94493.
8) 1-(5-Phospho-D-ribosyl)-5-amino-4-imidazolecarboxylate <=> 1-(5'-Phosphoribosyl)-5-amino-4-(N-succinocarboxamide)-imidazole. ATP + 1-(5-Phospho-D-ribosyl)-5-amino-4-imidazolecarboxylate + L-Aspartate <=> ADP + Orthophosphate + 1-(5'-Phosphoribosyl)-5-amino-4-(N-succinocarboxamide)-imidazole (R04591, EC 6.3.2.6). Catalysed by phosphoribosylaminoimidazole-succinocarboxamide synthase: DICSQDRAFT_144968.
9) 1-(5'-Phosphoribosyl)-5-amino-4-(N-succinocarboxamide)-imidazole <=> 1-(5'-Phosphoribosyl)-5-amino-4-imidazolecarboxamide. 1-(5'-Phosphoribosyl)-5-amino-4-(N-succinocarboxamide)-imidazole <=> Fumarate + 1-(5'-Phosphoribosyl)-5-amino-4-imidazolecarboxamide (R04559, EC 4.3.2.2). Catalysed by adenylosuccinate lyase: DICSQDRAFT_162779.
10) 1-(5'-Phosphoribosyl)-5-amino-4-imidazolecarboxamide <=> 1-(5'-Phosphoribosyl)-5-formamido-4-imidazolecarboxamide. 10-Formyltetrahydrofolate + 1-(5'-Phosphoribosyl)-5-amino-4-imidazolecarboxamide <=> Tetrahydrofolate + 1-(5'-Phosphoribosyl)-5-formamido-4-imidazolecarboxamide (R04560, EC 2.1.2.3). Catalysed by phosphoribosylaminoimidazolecarboxamide formyltransferase / IMP cyclohydrolase: DICSQDRAFT_167465.
11) 1-(5'-Phosphoribosyl)-5-formamido-4-imidazolecarboxamide <=> IMP. IMP + H2O <=> 1-(5'-Phosphoribosyl)-5-formamido-4-imidazolecarboxamide (R01127, EC 3.5.4.10). Catalysed by phosphoribosylaminoimidazolecarboxamide formyltransferase / IMP cyclohydrolase: DICSQDRAFT_167465.

Glycolysis (Embden-Meyerhof pathway), glucose => pyruvate (module M00001, complete in this genome)
1) alpha-D-Glucose <=> alpha-D-Glucose 6-phosphate. ATP + alpha-D-Glucose <=> ADP + alpha-D-Glucose 6-phosphate (R01786, EC 2.7.1.1). Catalysed by hexokinase: DICSQDRAFT_103564, DICSQDRAFT_110398.
2) alpha-D-Glucose 6-phosphate <=> D-Fructose 6-phosphate. Reaction R13199 (DICSQDRAFT_183613), as in step 9 of module M00004.
3) D-Fructose 6-phosphate <=> D-Fructose 1,6-bisphosphate. ATP + D-Fructose 6-phosphate <=> ADP + D-Fructose 1,6-bisphosphate (R00756, EC 2.7.1.11). Catalysed by 6-phosphofructokinase 1: DICSQDRAFT_80759.
4) D-Fructose 1,6-bisphosphate <=> Glycerone phosphate + D-Glyceraldehyde 3-phosphate (R01068, EC 4.1.2.13). Catalysed by fructose-bisphosphate aldolase, class II: DICSQDRAFT_140000, DICSQDRAFT_87102.
5) Glycerone phosphate <=> D-Glyceraldehyde 3-phosphate. D-Glyceraldehyde 3-phosphate <=> Glycerone phosphate (R01015, EC 5.3.1.1). Catalysed by triosephosphate isomerase (TIM): DICSQDRAFT_81871.
6) D-Glyceraldehyde 3-phosphate <=> 3-Phospho-D-glyceroyl phosphate. D-Glyceraldehyde 3-phosphate + Orthophosphate + NAD+ <=> 3-Phospho-D-glyceroyl phosphate + NADH + H+ (R01061, EC 1.2.1.12). Catalysed by glyceraldehyde 3-phosphate dehydrogenase (phosphorylating): DICSQDRAFT_183206.
7) 3-Phospho-D-glyceroyl phosphate <=> 3-Phospho-D-glycerate. ATP + 3-Phospho-D-glycerate <=> ADP + 3-Phospho-D-glyceroyl phosphate (R01512, EC 2.7.2.3). Catalysed by phosphoglycerate kinase: DICSQDRAFT_103895.
8) 3-Phospho-D-glycerate <=> 2-Phospho-D-glycerate. 2-Phospho-D-glycerate <=> 3-Phospho-D-glycerate (R01518, EC 5.4.2.11, 5.4.2.12). Catalysed by 2,3-bisphosphoglycerate-independent phosphoglycerate mutase: DICSQDRAFT_151721; 2,3-bisphosphoglycerate-dependent phosphoglycerate mutase: DICSQDRAFT_98036.
9) 2-Phospho-D-glycerate <=> Phosphoenolpyruvate. 2-Phospho-D-glycerate <=> Phosphoenolpyruvate + H2O (R00658, EC 4.2.1.11). Catalysed by enolase 1/2/3: DICSQDRAFT_96763.
10) Phosphoenolpyruvate <=> Pyruvate. ATP + Pyruvate <=> ADP + Phosphoenolpyruvate (R00200, EC 2.7.1.40). Catalysed by pyruvate kinase: DICSQDRAFT_151427.

Leucine degradation, leucine => acetoacetate + acetyl-CoA (module M00036, complete in this genome)
1) L-Leucine <=> 4-Methyl-2-oxopentanoate. L-Leucine + 2-Oxoglutarate <=> 4-Methyl-2-oxopentanoate + L-Glutamate (R01090, EC 2.6.1.42). Catalysed by branched-chain amino acid aminotransferase: DICSQDRAFT_130786.
2) 4-Methyl-2-oxopentanoate + Enzyme N6-(lipoyl)lysine => [Dihydrolipoyllysine-residue (2-methylpropanoyl)transferase] S-(3-methylbutanoyl)dihydrolipoyllysine. 4-Methyl-2-oxopentanoate + Thiamin diphosphate <=> 3-Methyl-1-hydroxybutyl-ThPP + CO2 (R07601, EC 1.2.4.4). Catalysed by 2-oxoisovalerate dehydrogenase E1 component subunit alpha: DICSQDRAFT_183691; 2-oxoisovalerate dehydrogenase E1 component subunit beta: DICSQDRAFT_177535. Then: 3-Methyl-1-hydroxybutyl-ThPP + Enzyme N6-(lipoyl)lysine <=> [Dihydrolipoyllysine-residue (2-methylpropanoyl)transferase] S-(3-methylbutanoyl)dihydrolipoyllysine + Thiamin diphosphate (R07602, EC 1.2.4.4). Catalysed by 2-oxoisovalerate dehydrogenase E1 component subunit alpha: DICSQDRAFT_183691; 2-oxoisovalerate dehydrogenase E1 component subunit beta: DICSQDRAFT_177535.
3) [Dihydrolipoyllysine-residue (2-methylpropanoyl)transferase] S-(3-methylbutanoyl)dihydrolipoyllysine <=> 3-Methylbutanoyl-CoA + Enzyme N6-(dihydrolipoyl)lysine. 3-Methylbutanoyl-CoA + Enzyme N6-(dihydrolipoyl)lysine <=> CoA + [Dihydrolipoyllysine-residue (2-methylpropanoyl)transferase] S-(3-methylbutanoyl)dihydrolipoyllysine (R04097, EC 2.3.1.168). Catalysed by 2-oxoisovalerate dehydrogenase E2 component (dihydrolipoyl transacylase): DICSQDRAFT_109749.
4) Enzyme N6-(dihydrolipoyl)lysine <=> Enzyme N6-(lipoyl)lysine. Enzyme N6-(dihydrolipoyl)lysine + NAD+ <=> Enzyme N6-(lipoyl)lysine + NADH + H+ (R07618, EC 1.8.1.4). Catalysed by dihydrolipoyl dehydrogenase: DICSQDRAFT_137692.
5) From the product of step 3: 3-Methylbutanoyl-CoA <=> 3-Methylcrotonyl-CoA. 3-Methylbutanoyl-CoA + FAD <=> 3-Methylcrotonyl-CoA + FADH2 (R04095, EC 1.3.8.4, 1.3.8.7). Catalysed by acyl-CoA dehydrogenase: DICSQDRAFT_103313; isovaleryl-CoA dehydrogenase: DICSQDRAFT_97995.
6) 3-Methylcrotonyl-CoA <=> 3-Methylglutaconyl-CoA. ATP + 3-Methylcrotonyl-CoA + HCO3- <=> ADP + Orthophosphate + 3-Methylglutaconyl-CoA (R04138, EC 6.4.1.4). Catalysed by 3-methylcrotonyl-CoA carboxylase alpha subunit: DICSQDRAFT_165324; 3-methylcrotonyl-CoA carboxylase beta subunit: DICSQDRAFT_103192.
7) 3-Methylglutaconyl-CoA <=> (S)-3-Hydroxy-3-methylglutaryl-CoA. (S)-3-Hydroxy-3-methylglutaryl-CoA <=> 3-Methylglutaconyl-CoA + H2O (R02085, EC 4.2.1.18). Catalysed by methylglutaconyl-CoA hydratase: DICSQDRAFT_168503.
8) (S)-3-Hydroxy-3-methylglutaryl-CoA <=> Acetoacetate. (S)-3-Hydroxy-3-methylglutaryl-CoA <=> Acetyl-CoA + Acetoacetate (R01360, EC 4.1.3.4). Catalysed by hydroxymethylglutaryl-CoA lyase: DICSQDRAFT_138325.

Deoxyribonucleotide biosynthesis, ADP/GDP/CDP/UDP => dATP/dGTP/dCTP/dUTP (module M00053, complete in this genome)
1) ADP <=> dADP. dADP + Thioredoxin disulfide + H2O <=> Thioredoxin + ADP (R02017, EC 1.17.4.1). Catalysed by ribonucleoside-diphosphate reductase subunit M1: DICSQDRAFT_153784; ribonucleoside-diphosphate reductase subunit M2: DICSQDRAFT_61362, DICSQDRAFT_86937.
2) dADP <=> dATP. ATP + dADP <=> ADP + dATP (R01137, EC 2.7.4.6). Catalysed by nucleoside-diphosphate kinase: DICSQDRAFT_131849.
3) New starting compound: GDP <=> dGDP. dGDP + Thioredoxin disulfide + H2O <=> GDP + Thioredoxin (R02019, EC 1.17.4.1). Catalysed by ribonucleoside-diphosphate reductase subunit M1: DICSQDRAFT_153784; ribonucleoside-diphosphate reductase subunit M2: DICSQDRAFT_61362, DICSQDRAFT_86937.
4) dGDP <=> dGTP. ATP + dGDP <=> ADP + dGTP (R01857, EC 2.7.4.6). Catalysed by nucleoside-diphosphate kinase: DICSQDRAFT_131849.
5) New starting compound: CDP <=> dCDP. dCDP + Thioredoxin disulfide + H2O <=> Thioredoxin + CDP (R02024, EC 1.17.4.1). Catalysed by ribonucleoside-diphosphate reductase subunit M1: DICSQDRAFT_153784; ribonucleoside-diphosphate reductase subunit M2: DICSQDRAFT_61362, DICSQDRAFT_86937.
6) dCDP <=> dCTP. ATP + dCDP <=> ADP + dCTP (R02326, EC 2.7.4.6). Catalysed by nucleoside-diphosphate kinase: DICSQDRAFT_131849.
7) New starting compound: UDP <=> dUDP. dUDP + Thioredoxin disulfide + H2O <=> Thioredoxin + UDP (R02018, EC 1.17.4.1). Catalysed by ribonucleoside-diphosphate reductase subunit M1: DICSQDRAFT_153784; ribonucleoside-diphosphate reductase subunit M2: DICSQDRAFT_61362, DICSQDRAFT_86937.
8) dUDP <=> dUTP. ATP + dUDP <=> ADP + dUTP (R02331, EC 2.7.4.6). Catalysed by nucleoside-diphosphate kinase: DICSQDRAFT_131849.

Citrate cycle, first carbon oxidation, oxaloacetate => 2-oxoglutarate (module M00010, complete in this genome)
1) Oxaloacetate + Acetyl-CoA <=> Citrate. Citrate + CoA <=> Acetyl-CoA + H2O + Oxaloacetate (R00351, EC 2.3.3.1, 2.3.3.5). Catalysed by citrate synthase: DICSQDRAFT_153089, DICSQDRAFT_184143, DICSQDRAFT_97602.
2) Citrate <=> Isocitrate. Citrate <=> cis-Aconitate + H2O (R01325, EC 4.2.1.3). Catalysed by aconitate hydratase: DICSQDRAFT_69370. Then: Isocitrate <=> cis-Aconitate + H2O (R01900, EC 4.2.1.3). Catalysed by aconitate hydratase: DICSQDRAFT_69370. Alternatively: Citrate <=> Isocitrate (R01324, EC 4.2.1.3). Catalysed by aconitate hydratase: DICSQDRAFT_69370.
3) Isocitrate <=> 2-Oxoglutarate. Isocitrate + NADP+ <=> Oxalosuccinate + NADPH + H+ (R01899, EC 1.1.1.42). Catalysed by isocitrate dehydrogenase: DICSQDRAFT_139521. Then: Oxalosuccinate <=> 2-Oxoglutarate + CO2 (R00268, EC 1.1.1.42). Catalysed by isocitrate dehydrogenase: DICSQDRAFT_139521. Alternatively: Isocitrate + NADP+ <=> 2-Oxoglutarate + CO2 + NADPH + H+ (R00267, EC 1.1.1.42). Catalysed by isocitrate dehydrogenase: DICSQDRAFT_139521. Alternatively: Isocitrate + NAD+ <=> 2-Oxoglutarate + CO2 + NADH + H+ (R00709, EC 1.1.1.41). Catalysed by isocitrate dehydrogenase (NAD+): DICSQDRAFT_155294, DICSQDRAFT_170360.

Gluconeogenesis, oxaloacetate => fructose-6P (module M00003, complete in this genome)
1) Oxaloacetate <=> Phosphoenolpyruvate. ATP + Oxaloacetate <=> ADP + Phosphoenolpyruvate + CO2 (R00341, EC 4.1.1.49). Catalysed by phosphoenolpyruvate carboxykinase (ATP): DICSQDRAFT_67488.
2) Phosphoenolpyruvate <=> 2-Phospho-D-glycerate. Reaction R00658 (DICSQDRAFT_96763), as in step 9 of module M00001.
3) 2-Phospho-D-glycerate <=> 3-Phospho-D-glycerate. Reaction R01518 (DICSQDRAFT_151721, DICSQDRAFT_98036), as in step 8 of module M00001.
4) 3-Phospho-D-glycerate <=> 3-Phospho-D-glyceroyl phosphate. Reaction R01512 (DICSQDRAFT_103895), as in step 7 of module M00001.
5) 3-Phospho-D-glyceroyl phosphate <=> D-Glyceraldehyde 3-phosphate. Reaction R01061 (DICSQDRAFT_183206), as in step 6 of module M00001.
6) D-Glyceraldehyde 3-phosphate <=> Glycerone phosphate. Reaction R01015 (DICSQDRAFT_81871), as in step 5 of module M00001.
7) Glycerone phosphate + D-Glyceraldehyde 3-phosphate <=> D-Fructose 1,6-bisphosphate. Reaction R01068 (DICSQDRAFT_140000, DICSQDRAFT_87102), as in step 4 of module M00001.
8) D-Fructose 1,6-bisphosphate <=> D-Fructose 6-phosphate. D-Fructose 1,6-bisphosphate + H2O <=> D-Fructose 6-phosphate + Orthophosphate (R00762, EC 3.1.3.11). Catalysed by fructose-1,6-bisphosphatase I: DICSQDRAFT_165747.

Heme biosynthesis, animals and fungi, glycine => heme (module M00868, complete in this genome)
1) Glycine <=> 5-Aminolevulinate. Succinyl-CoA + Glycine <=> 5-Aminolevulinate + CoA + CO2 (R00830, EC 2.3.1.37). Catalysed by 5-aminolevulinate synthase: DICSQDRAFT_57308.
2) 5-Aminolevulinate <=> Porphobilinogen. 2 5-Aminolevulinate <=> Porphobilinogen + 2 H2O (R00036, EC 4.2.1.24). Catalysed by porphobilinogen synthase: DICSQDRAFT_51069.
3) Porphobilinogen <=> Hydroxymethylbilane. 4 Porphobilinogen + H2O <=> Hydroxymethylbilane + 4 Ammonia (R00084, EC 2.5.1.61). Catalysed by hydroxymethylbilane synthase: DICSQDRAFT_110089, DICSQDRAFT_66851.
4) Hydroxymethylbilane <=> Uroporphyrinogen III. Hydroxymethylbilane <=> Uroporphyrinogen III + H2O (R03165, EC 4.2.1.75). Catalysed by uroporphyrinogen-III synthase: DICSQDRAFT_72538.
5) Uroporphyrinogen III <=> Coproporphyrinogen III. Uroporphyrinogen III <=> Coproporphyrinogen III + 4 CO2 (R03197, EC 4.1.1.37). Catalysed by uroporphyrinogen decarboxylase: DICSQDRAFT_103470.
6) Coproporphyrinogen III <=> Protoporphyrinogen IX. Coproporphyrinogen III + Oxygen <=> Protoporphyrinogen IX + 2 CO2 + 2 H2O (R03220, EC 1.3.3.3). Catalysed by coproporphyrinogen III oxidase: DICSQDRAFT_139946, DICSQDRAFT_170730, DICSQDRAFT_182934.
7) Protoporphyrinogen IX <=> Protoporphyrin. Protoporphyrinogen IX + 3 Oxygen <=> Protoporphyrin + 3 Hydrogen peroxide (R03222, EC 1.3.3.4). Catalysed by protoporphyrinogen/coproporphyrinogen III oxidase: DICSQDRAFT_62727.
8) Protoporphyrin <=> Heme. Protoporphyrin + Fe2+ <=> Heme + 2 H+ (R00310, EC 4.98.1.1). Catalysed by protoporphyrin/coproporphyrin ferrochelatase: DICSQDRAFT_67583.
